Chondroitin / heparan sulfate biosynthesis in Homo sapiens
Subsystem of Generic genome-scale metabolic model of Homo sapiens (vttresearch/Comp2GPR), a genome-scale metabolic model of Homo sapiens. It holds 47 reactions and 44 genes.
The model file names no subsystems; reactions are grouped by the subsystem or pathway that their identifiers have in BiGG, VMH, KEGG or MetaCyc, so a group may be only a fragment of its pathway.

1. protein xylosyltransferase ([protein]-L-serine) (MAR07200), EC 2.4.2.26
   [protein]-L-serine + UDP-xylose => H+ + UDP + Xyl-L-Ser-[protein]  (endoplasmic reticulum)
   Genes: XYLT2 or XYLT1

2. beta-1,4-galactosyltransferase (UDP-galactose) (MAR07202), EC 2.4.1.133
   UDP-galactose + Xyl-L-Ser-[protein] => Gal-Xyl-L-Ser-[protein] + H+ + UDP  (Golgi apparatus)
   Genes: B4GALT7

3. beta-1,3-galactosyltransferase (Gal-Xyl-L-Ser-[protein]) (MAR07203), EC 2.4.1.134
   Gal-Xyl-L-Ser-[protein] + UDP-galactose => Gal2-Xyl-L-Ser-[protein] + H+ + UDP  (Golgi apparatus)
   Genes: B3GALT6

4. beta-1,3-glucuronyltransferase (Gal2-Xyl-L-Ser-[protein]) (MAR07205), EC 2.4.1.135
   Gal2-Xyl-L-Ser-[protein] + UDP-glucuronate => 3-beta-D-glucuronosyl-3-beta-D-galactosyl-4-beta-D-galactosyl-O-beta-D-xylosylprotein + H+ + UDP  (Golgi apparatus)
   Genes: B3GAT1 or B3GAT2 or B3GAT3

5. glucuronylgalactosylproteoglycan 4-beta-N-acetylgalactosaminyltransferase (MAR07206), EC 2.4.1.174
   3-beta-D-glucuronosyl-3-beta-D-galactosyl-4-beta-D-galactosyl-O-beta-D-xylosylprotein + UDP-N-acetyl-D-galactosamine => chondroitin sulfate precursor (GalNAc-GlcA-(Gal)2-Xyl-L-Ser (protein)) + H+ + UDP  (Golgi apparatus)
   Genes: CSGALNACT1 or CSGALNACT2

6. chondroitin 4-sulfotransferase (MAR07491), EC 2.8.2.5, 2.8.2.35
   chondroitin sulfate precursor (GalNAc-GlcA-(Gal)2-Xyl-L-Ser (protein)) + 2 PAPS => chondroitin sulfate A (GalNAc4S-GlcA), B (IdoA2S-GalNAc4S), and E (GalNAc4,6diS-GlcA), precursor 1 + 2 H+ + 2 PAP  (Golgi apparatus)
   Genes: CHST12 or CHST14 or CHST11 or CHST13

7. carbohydrate sulfotransferase (MAR07492), EC 2.8.2.17
   chondroitin sulfate A (GalNAc4S-GlcA), B (IdoA2S-GalNAc4S), and E (GalNAc4,6diS-GlcA), precursor 1 + 2 PAPS => chondroitin sulfate E (GalNAc4,6diS-GlcA), precursor 2 + 2 H+ + 2 PAP  (Golgi apparatus)
   Genes: CHST7

8. glucuronosyl-N-acetylgalactosaminyl-proteoglycan 4-beta-N-acetylgalactosaminyltransferase (MAR07493), EC 2.4.1.175, 2.4.1.226
   chondroitin sulfate E (GalNAc4,6diS-GlcA), precursor 2 + UDP-glucuronate => chondroitin sulfate E (GalNAc4,6diS-GlcA), precursor 3 + H+ + UDP  (Golgi apparatus)
   Genes: CHPF2 or CHPF or CHSY1 or CHSY3

9. N-acetylgalactosaminyl-proteoglycan 3-beta-glucuronosyltransferase (MAR07494), EC 2.4.1.226
   chondroitin sulfate E (GalNAc4,6diS-GlcA), precursor 3 + UDP-N-acetylglucosamine => chondroitin sulfate E (GalNAc4,6diS-GlcA), precursor 4 + H+ + UDP  (Golgi apparatus)
   Genes: CHPF or CHSY1 or CSGALNACT1 or CSGALNACT2 or CHSY3

10. carbohydrate sulfotransferase (chondroitin sulfate E) (MAR07551), EC 2.8.2.-
   chondroitin sulfate E (GalNAc4,6diS-GlcA), precursor 4 + PAPS => chondroitin sulfate E (GalNAc4,6diS-GlcA), precursor 5a + H+ + PAP  (Golgi apparatus)
   Genes: CHST12 or CHST14 or CHST11 or CHST13

11. carbohydrate sulfotransferase (chondroitin sulfate E) (MAR07553), EC 2.8.2.17
   chondroitin sulfate E (GalNAc4,6diS-GlcA), precursor 5a + PAPS => chondroitin sulfate E (GalNAc4,6diS-GlcA) proteoglycan + H+ + PAP  (Golgi apparatus)
   Genes: CHST7

12. carbohydrate sulfotransferase (chondroitin sulfate E) (MAR07552), EC 2.8.2.17, 2.8.2.33
   chondroitin sulfate E (GalNAc4,6diS-GlcA), precursor 4 + PAPS => chondroitin sulfate E (GalNAc4,6diS-GlcA), precursor 5b + H+ + PAP  (Golgi apparatus)
   Genes: CHST3 or CHST7 or CHST15

13. chondroitin sulfate E (GalNAc4,6diS-GlcA), precursor 5b sulfation (MAR07554)
   chondroitin sulfate E (GalNAc4,6diS-GlcA), precursor 5b + PAPS => chondroitin sulfate E (GalNAc4,6diS-GlcA) proteoglycan + H+ + PAP  (Golgi apparatus)
   Evidence: PMID 10956661

14. chondroitin sulfate A to chondroitin sulfate A (GalNAc4S-GlcA)... conversion (MAR07495), EC 2.4.1.175, 2.4.1.226
   chondroitin sulfate A (GalNAc4S-GlcA), B (IdoA2S-GalNAc4S), and E (GalNAc4,6diS-GlcA), precursor 1 + UDP-glucuronate => chondroitin sulfate A (GalNAc4S-GlcA) and B (IdoA2S-GalNAc4S), precursor 2 + H+ + UDP  (Golgi apparatus)
   Genes: CHPF2 or CHPF or CHSY1 or CHSY3

15. N-acetylgalactosaminyl-proteoglycan 3-beta-glucuronosyltransferase (MAR07496), EC 2.4.1.226
   chondroitin sulfate A (GalNAc4S-GlcA) and B (IdoA2S-GalNAc4S), precursor 2 + UDP-N-acetylglucosamine => chondroitin sulfate A (GalNAc4S-GlcA) and B (IdoA2S-GalNAc4S), precursor 3 + H+ + UDP  (Golgi apparatus)
   Genes: CHPF or CHSY1 or CSGALNACT1 or CSGALNACT2 or CHSY3

16. chondroitin sulfate A... to chondroitin sulfate B... conversion (MAR07497)
   chondroitin sulfate A (GalNAc4S-GlcA) and B (IdoA2S-GalNAc4S), precursor 3 => chondroitin sulfate B (IdoA2S-GalNAc4S), precursor 4  (Golgi apparatus)

17. carbohydrate sulfotransferase (chondroitin sulfate B) (MAR07509), EC 2.8.2.5, 2.8.2.35
   chondroitin sulfate B (IdoA2S-GalNAc4S), precursor 4 + PAPS => chondroitin sulfate B (IdoA2S-GalNAc4s), precursor 5 + H+ + PAP  (Golgi apparatus)
   Genes: CHST12 or CHST14 or CHST11 or CHST13

18. chondroitin-glucuronate 5-epimerase (chondroitin sulfate B) (MAR07510), EC 5.1.3.19, 2.8.2.-
   chondroitin sulfate B (IdoA2S-GalNAc4s), precursor 5 + PAPS => chondroitin sulfate B - dermatan sulfate (IdoA2S-GalNAc4S) proteoglycan + H+ + PAP  (Golgi apparatus)
   Genes: DSE or UST

19. carbohydrate sulfotransferase (MAR07498), EC 2.8.2.-
   chondroitin sulfate A (GalNAc4S-GlcA) and B (IdoA2S-GalNAc4S), precursor 3 + PAPS => chondroitin sulfate A (GalNAc4S-GlcA) proteoglycan + H+ + PAP  (Golgi apparatus)
   Genes: CHST12 or CHST14 or CHST11 or CHST13

20. chondroitin 6-sulfotransferase (MAR07519), EC 2.8.2.17, 2.8.2.33
   chondroitin sulfate precursor (GalNAc-GlcA-(Gal)2-Xyl-L-Ser (protein)) + 2 PAPS => chondroitin sulfate C (GalNAc6S-GlcA) and D (GlcNAc6S-GlcA2S), precursor 1 + 2 H+ + 2 PAP  (Golgi apparatus)
   Genes: CHST3 or CHST7 or CHST15

21. chondroitin sulfate C (GalNAc6S-GlcA)... sulfation (MAR07490)
   chondroitin sulfate C (GalNAc6S-GlcA) and D (GlcNAc6S-GlcA2S), precursor 1 + 2 PAPS => chondroitin sulfate E (GalNAc4,6diS-GlcA), precursor 2 + 2 H+ + 2 PAP  (Golgi apparatus)

22. chondroitin sulfate C (GalNAc6S-GlcA)... to chondroitin sulfate C conversion (MAR07520), EC 2.4.1.175, 2.4.1.226
   chondroitin sulfate C (GalNAc6S-GlcA) and D (GlcNAc6S-GlcA2S), precursor 1 + UDP-glucuronate => chondroitin sulfate C (GalNAc6S-GlcA), precursor 2 + H+ + UDP  (Golgi apparatus)
   Genes: CHPF2 or CHPF or CHSY1 or CHSY3

23. N-acetylgalactosaminyl-proteoglycan 3-beta-glucuronosyltransferase (MAR07521), EC 2.4.1.226
   chondroitin sulfate C (GalNAc6S-GlcA), precursor 2 + UDP-N-acetylglucosamine => chondroitin sulfate C (GalNAc6S-GlcA), precursor 3 + H+ + UDP  (Golgi apparatus)
   Genes: CHPF or CHSY1 or CSGALNACT1 or CSGALNACT2 or CHSY3

24. carbohydrate sulfotransferase (chondroitin sulfate C) (MAR07522), EC 2.8.2.17, 2.8.2.33
   chondroitin sulfate C (GalNAc6S-GlcA), precursor 3 + PAPS => chondroitin sulfate C (GalNAc6S-GlcA) proteoglycan + H+ + PAP  (Golgi apparatus)
   Genes: CHST3 or CHST7 or CHST15

25. uronyl 2-sulfotransferase (MAR07534), EC 2.8.2.-
   chondroitin sulfate C (GalNAc6S-GlcA) and D (GlcNAc6S-GlcA2S), precursor 1 + PAPS => chondroitin sulfate D (GlcNAc6S-GlcA2S) precursor 2 + H+ + PAP  (Golgi apparatus)
   Genes: UST

26. chondroitin sulfate D (GlcNAc6S-GlcA2S)... to chondroitin sulfate D conversion (MAR07535), EC 2.4.1.175, 2.4.1.226
   chondroitin sulfate D (GlcNAc6S-GlcA2S) precursor 2 + UDP-glucuronate => chondroitin sulfate D (GlcNAc6S-GlcA2S), precursor 3 + H+ + UDP  (Golgi apparatus)
   Genes: CHPF2 or CHPF or CHSY1 or CHSY3

27. N-acetylgalactosaminyl-proteoglycan 3-beta-glucuronosyltransferase (MAR07536), EC 2.4.1.226
   chondroitin sulfate D (GlcNAc6S-GlcA2S), precursor 3 + UDP-N-acetylglucosamine => chondroitin sulfate D (GlcNAc6S-GlcA2S), precursor 4 + H+ + UDP  (Golgi apparatus)
   Genes: CHPF or CHSY1 or CSGALNACT1 or CSGALNACT2 or CHSY3

28. carbohydrate sulfotransferase (chondroitin sulfate D) (MAR07537), EC 2.8.2.17, 2.8.2.33
   chondroitin sulfate D (GlcNAc6S-GlcA2S), precursor 4 + PAPS => chondroitin sulfate D (GlcNAc6S-GlcA2S), precursor 5 + H+ + PAP  (Golgi apparatus)
   Genes: CHST3 or CHST7 or CHST15

29. uronyl 2-sulfotransferase (chondroitin sulfate D (GlcNAc6S-GlcA2S), precursor 5) (MAR07538), EC 2.8.2.-
   chondroitin sulfate D (GlcNAc6S-GlcA2S), precursor 5 + PAPS => chondroitin sulfate D (GlcNAc6S-GlcA2S) proteoglycan + H+ + PAP  (Golgi apparatus)
   Genes: UST

30. glucuronosyl-galactosyl-proteoglycan 4-alpha-N-acetylglucosaminyltransferase (MAR07207), EC 2.4.1.223
   3-beta-D-glucuronosyl-3-beta-D-galactosyl-4-beta-D-galactosyl-O-beta-D-xylosylprotein + UDP-N-acetylglucosamine => H+ + heparan sulfate, precursor 1 + UDP  (Golgi apparatus)
   Genes: EXTL3 or EXTL2

31. exostosin glycosyltransferase (heparan sulfate) (MAR07208), EC 2.4.1.224, 2.4.1.225
   heparan sulfate, precursor 1 + UDP-glucuronate => H+ + heparan sulfate, precursor 2 + UDP  (Golgi apparatus)
   Genes: EXT1 and EXT2

32. glucuronosyl-galactosyl-proteoglycan 4-alpha-N-acetylglucosaminyltransferase (MAR07209), EC 2.4.1.223, 2.4.1.224, 2.4.1.225
   heparan sulfate, precursor 2 + UDP-N-acetylglucosamine => H+ + heparan sulfate, precursor 3 + UDP  (Golgi apparatus)
   Genes: (EXT1 and EXT2) or EXTL3 or EXTL1

33. exostosin glycosyltransferase (heparan sulfate) (MAR07210), EC 2.4.1.224, 2.4.1.225
   heparan sulfate, precursor 3 + UDP-glucuronate => H+ + heparan sulfate, precursor 4 + UDP  (Golgi apparatus)
   Genes: EXT1 and EXT2

34. glucuronosyl-galactosyl-proteoglycan 4-alpha-N-acetylglucosaminyltransferase (MAR07211), EC 2.4.1.223, 2.4.1.224, 2.4.1.225
   heparan sulfate, precursor 4 + UDP-N-acetylglucosamine => H+ + heparan sulfate, precursor 5 + UDP  (Golgi apparatus)
   Genes: (EXT1 and EXT2) or EXTL3 or EXTL1

35. exostosin glycosyltransferase (heparan sulfate) (MAR07212), EC 2.4.1.224, 2.4.1.225
   heparan sulfate, precursor 5 + UDP-glucuronate => H+ + heparan sulfate, precursor 6 + UDP  (Golgi apparatus)
   Genes: EXT1 and EXT2

36. glucuronosyl-galactosyl-proteoglycan 4-alpha-N-acetylglucosaminyltransferase (MAR07213), EC 2.4.1.223, 2.4.1.224, 2.4.1.225
   heparan sulfate, precursor 6 + UDP-N-acetylglucosamine => H+ + heparan sulfate, precursor 7 + UDP  (Golgi apparatus)
   Genes: (EXT1 and EXT2) or EXTL3 or EXTL1

37. exostosin glycosyltransferase (heparan sulfate) (MAR07214), EC 2.4.1.224, 2.4.1.225
   heparan sulfate, precursor 7 + UDP-glucuronate => H+ + heparan sulfate, precursor 8 + UDP  (Golgi apparatus)
   Genes: EXT1 and EXT2

38. glucuronosyl-galactosyl-proteoglycan 4-alpha-N-acetylglucosaminyltransferase (MAR07215), EC 2.4.1.223, 2.4.1.224, 2.4.1.225
   heparan sulfate, precursor 8 + UDP-N-acetylglucosamine => H+ + heparan sulfate, precursor 9 + UDP  (Golgi apparatus)
   Genes: (EXT1 and EXT2) or EXTL3 or EXTL1

39. [heparan sulfate]-glucosamine N-sulfotransferase (heparan sulfate, precursor 9) (MAR07216), EC 2.8.2.8
   4 H2O + heparan sulfate, precursor 9 + 4 PAPS => 4 acetate + 4 H+ + heparan sulfate, precursor 10 + 4 PAP  (Golgi apparatus)
   Genes: NDST1 or NDST4 or NDST3 or NDST2

40. heparosan-N-sulfate-D-glucuronate glucurono-5-epimerase (MAR07217), EC 5.1.3.17
   heparan sulfate, precursor 10 => heparan sulfate, precursor 11  (Golgi apparatus)
   Genes: GLCE

41. heparan sulfate 2-O-sulfotransferase (heparan sulfate, precursor 11) (MAR07218), EC 2.8.2.-
   heparan sulfate, precursor 11 + 2 PAPS => 2 H+ + heparan sulfate, precursor 12 + 2 PAP  (Golgi apparatus)
   Genes: HS2ST1

42. heparan sulfate 6-O-sulfotransferase (heparan sulfate, precursor 12) (MAR07219), EC 2.8.2.-
   heparan sulfate, precursor 12 + 3 PAPS => 3 H+ + heparan sulfate, precursor 13 + 3 PAP  (Golgi apparatus)
   Genes: HS6ST1 or HS6ST2 or HS6ST3

43. heparan sulfate-glucosamine 3-sulfotransferase (heparan sulfate) (MAR07220), EC 2.8.2.23
   heparan sulfate, precursor 13 + PAPS => H+ + heparan sulfate, precursor 14 + PAP  (Golgi apparatus)
   Genes: HS3ST1 or HS3ST4 or HS3ST5

44. heparan sulfate-glucosamine 3-sulfotransferase (heparan sulfate) (MAR07221), EC 2.8.2.23, 2.8.2.29
   heparan sulfate, precursor 14 + PAPS => H+ + heparan sulfate, precursor 15 + PAP  (Golgi apparatus)
   Genes: HS3ST2 or HS3ST4 or HS3ST5

45. [heparan sulfate]-glucosamine 3-sulfotransferase 1 (heparan sulfate) (MAR07222), EC 2.8.2.23, 2.8.2.30
   heparan sulfate, precursor 15 + PAPS => H+ + heparan sulfate proteoglycan + PAP  (Golgi apparatus)
   Genes: HS3ST1 or HS3ST3B1 or HS3ST3A1 or HS3ST6 or HS3ST4 or HS3ST5

46. beta-1,4-N-acetyl-galactosaminyltransferase (GT3) (MAR08192), EC 2.4.1.92
   GT3 + UDP-N-acetyl-D-galactosamine => GT2 + H+ + UDP  (Golgi apparatus)
   Genes: B4GALNT1

47. transport of galactose (cytosol to extracellular) (MAR08876)
   galactose [extracellular] + Na+ [extracellular] => galactose [cytosol] + Na+ [cytosol]

Genes: XYLT2, XYLT1, B4GALT7, B3GALT6, B3GAT1, B3GAT2, B3GAT3, CSGALNACT1, CSGALNACT2, EXTL3, EXTL2, EXT1, EXT2, EXTL1, NDST1, NDST4, NDST3, NDST2, GLCE, HS2ST1, HS6ST1, HS6ST2, HS6ST3, HS3ST1, HS3ST4, HS3ST5, HS3ST2, HS3ST3B1, HS3ST3A1, HS3ST6, CHST12, CHST14, CHST11, CHST13, CHST7, CHPF2, CHPF, CHSY1, CHSY3, DSE, UST, CHST3, CHST15, B4GALNT1